# Microbial metabolism in diverse environments - Roseomonas marmotae (part 1 of 2)
KEGG pathway rmt01120
Organism: Roseomonas marmotae (Prokaryotes > Bacteria > Alphaproteobacteria > Roseomonas)
Genes are placed on KEGG's reference pathway by orthology. The organism may not use every step.
Only part of this genome's gene assignments is listed here.
Class: Pathway map

Pentose phosphate pathway, non-oxidative phase, fructose-6P => ribose-5P (module M00007, complete in this genome):
1. D-Fructose 6-phosphate + D-Glyceraldehyde 3-phosphate <=> D-Erythrose 4-phosphate + D-Xylulose 5-phosphate (R01067, EC 2.2.1.1). Catalysed by transketolase: tkt (IAI58_11815).
2. D-Erythrose 4-phosphate + D-Fructose 6-phosphate <=> Sedoheptulose 7-phosphate + D-Glyceraldehyde 3-phosphate. Sedoheptulose 7-phosphate + D-Glyceraldehyde 3-phosphate <=> D-Erythrose 4-phosphate + D-Fructose 6-phosphate (R08575, EC 2.2.1.2). Catalysed by transaldolase: fsa (IAI58_05695).
3. Sedoheptulose 7-phosphate + D-Glyceraldehyde 3-phosphate <=> D-Ribose 5-phosphate + D-Xylulose 5-phosphate (R01641, EC 2.2.1.1). Catalysed by transketolase: tkt.
4. D-Xylulose 5-phosphate <=> D-Ribulose 5-phosphate. D-Ribulose 5-phosphate <=> D-Xylulose 5-phosphate (R01529, EC 5.1.3.1). Catalysed by ribulose-phosphate 3-epimerase: IAI58_01765.
5. D-Ribulose 5-phosphate <=> D-Ribose 5-phosphate. D-Ribose 5-phosphate <=> D-Ribulose 5-phosphate (R01056, EC 5.3.1.6). Catalysed by ribose 5-phosphate isomerase B: rpiB (IAI58_10090).

Methylcitrate cycle (module M00982, complete in this genome):
1. Oxaloacetate + Propanoyl-CoA <=> 2-Methylcitrate. 2-Methylcitrate + CoA <=> Propanoyl-CoA + Oxaloacetate + H2O (R00931, EC 2.3.3.5). Catalysed by 2-methylcitrate synthase: prpC (IAI58_00880).
2. 2-Methylcitrate <=> 2-Methyl-trans-aconitate. Reaction R11263.
3. 2-Methyl-trans-aconitate <=> (Z)-But-2-ene-1,2,3-tricarboxylate. Reaction R11264.
* Alternative to steps 2-3: 2-Methylcitrate <=> (Z)-But-2-ene-1,2,3-tricarboxylate. 2-Methylcitrate <=> (Z)-But-2-ene-1,2,3-tricarboxylate + H2O (R04424, EC 4.2.1.79). Catalysed by 2-methylcitrate dehydratase: IAI58_08280.
4. (Z)-But-2-ene-1,2,3-tricarboxylate <=> (2S,3R)-3-Hydroxybutane-1,2,3-tricarboxylate. (2S,3R)-3-Hydroxybutane-1,2,3-tricarboxylate <=> (Z)-But-2-ene-1,2,3-tricarboxylate + H2O (R04425, EC 4.2.1.99). Catalysed by aconitate hydratase A / 2-methylisocitrate dehydratase: acnA (IAI58_07605).
5. (2S,3R)-3-Hydroxybutane-1,2,3-tricarboxylate <=> Succinate. (2S,3R)-3-Hydroxybutane-1,2,3-tricarboxylate <=> Pyruvate + Succinate (R00409, EC 4.1.3.30). Catalysed by isocitrate/methylisocitrate lyase: aceA (IAI58_16180); methylisocitrate lyase: prpB (IAI58_10770).
6. Succinate <=> Fumarate. Quinone + Succinate <=> Hydroquinone + Fumarate (R02164, EC 1.3.5.1). Catalysed by succinate dehydrogenase flavoprotein subunit: IAI58_05625; succinate dehydrogenase iron-sulfur subunit: IAI58_05630; succinate dehydrogenase cytochrome b subunit: sdhC (IAI58_05615); succinate dehydrogenase membrane anchor subunit: sdhD (IAI58_05620).
7. Fumarate <=> (S)-Malate. (S)-Malate <=> Fumarate + H2O (R01082, EC 4.2.1.2). Catalysed by fumarate hydratase, class I: IAI58_08845; fumarate hydratase subunit alpha: IAI58_17710; fumarate hydratase subunit beta: IAI58_17715; fumarate hydratase, class II: IAI58_08825.
8. (S)-Malate <=> Oxaloacetate. (S)-Malate + NAD+ <=> Oxaloacetate + NADH + H+ (R00342, EC 1.1.1.37). Catalysed by malate dehydrogenase: mdh (IAI58_05650).

CAM (Crassulacean acid metabolism), light (module M00169, complete in this genome):
1. (S)-Malate <=> Pyruvate + CO2. (S)-Malate + NADP+ <=> Pyruvate + CO2 + NADPH + H+ (R00216, EC 1.1.1.40). Catalysed by malate dehydrogenase (oxaloacetate-decarboxylating)(NADP+): IAI58_03295, IAI58_16630.
2. Pyruvate <=> Phosphoenolpyruvate. ATP + Pyruvate + Orthophosphate <=> AMP + Phosphoenolpyruvate + Diphosphate (R00206, EC 2.7.9.1). Catalysed by pyruvate, orthophosphate dikinase: IAI58_06730.

Reductive pentose phosphate cycle (Calvin cycle) (module M00165, partly present):
1. CO2 + D-Ribulose 1,5-bisphosphate <=> 3-Phospho-D-glycerate. Reaction R00024.
2. 3-Phospho-D-glycerate <=> 3-Phospho-D-glyceroyl phosphate. ATP + 3-Phospho-D-glycerate <=> ADP + 3-Phospho-D-glyceroyl phosphate (R01512, EC 2.7.2.3). Catalysed by phosphoglycerate kinase: IAI58_11825.
3. 3-Phospho-D-glyceroyl phosphate <=> D-Glyceraldehyde 3-phosphate. D-Glyceraldehyde 3-phosphate + Orthophosphate + NAD+ <=> 3-Phospho-D-glyceroyl phosphate + NADH + H+ (R01061, EC 1.2.1.12). Catalysed by glyceraldehyde 3-phosphate dehydrogenase (phosphorylating): gap (IAI58_11820).
4. D-Glyceraldehyde 3-phosphate <=> Glycerone phosphate (R01015, EC 5.3.1.1). Catalysed by triosephosphate isomerase (TIM): IAI58_10445.
5. D-Glyceraldehyde 3-phosphate + Glycerone phosphate <=> D-Fructose 1,6-bisphosphate. D-Fructose 1,6-bisphosphate <=> Glycerone phosphate + D-Glyceraldehyde 3-phosphate (R01068, EC 4.1.2.13). Catalysed by fructose-bisphosphate aldolase, class II: fbaA (IAI58_21605); fructose-bisphosphate aldolase, class I: IAI58_12070.
6. D-Fructose 1,6-bisphosphate <=> D-Fructose 6-phosphate. D-Fructose 1,6-bisphosphate + H2O <=> D-Fructose 6-phosphate + Orthophosphate (R00762, EC 3.1.3.11). Catalysed by fructose-1,6-bisphosphatase II / sedoheptulose-1,7-bisphosphatase: glpX (IAI58_13065).
7. D-Fructose 6-phosphate + D-Glyceraldehyde 3-phosphate <=> D-Erythrose 4-phosphate + D-Xylulose 5-phosphate. Reaction R01067 (tkt), as in step 1 of module M00007.
8. D-Erythrose 4-phosphate + Glycerone phosphate <=> Sedoheptulose 1,7-bisphosphate. Sedoheptulose 1,7-bisphosphate <=> Glycerone phosphate + D-Erythrose 4-phosphate (R01829, EC 4.1.2.13). Catalysed by fructose-bisphosphate aldolase, class II: fbaA; fructose-bisphosphate aldolase, class I: IAI58_12070.
9. From the product of step 7: D-Erythrose 4-phosphate + D-Fructose 6-phosphate <=> Sedoheptulose 7-phosphate + D-Glyceraldehyde 3-phosphate. Reaction R08575 (fsa), as in step 2 of module M00007.
10. From the product of step 8: Sedoheptulose 1,7-bisphosphate <=> Sedoheptulose 7-phosphate. Sedoheptulose 1,7-bisphosphate + H2O <=> Sedoheptulose 7-phosphate + Orthophosphate (R01845, EC 3.1.3.11, 3.1.3.37). Catalysed by fructose-1,6-bisphosphatase II / sedoheptulose-1,7-bisphosphatase: glpX.
11. Sedoheptulose 7-phosphate + D-Glyceraldehyde 3-phosphate <=> D-Ribose 5-phosphate + D-Xylulose 5-phosphate. Reaction R01641 (tkt), as in step 3 of module M00007.
12. D-Ribose 5-phosphate <=> D-Ribulose 5-phosphate. Reaction R01056 (rpiB), as in step 5 of module M00007.
13. From the product of step 11: D-Xylulose 5-phosphate <=> D-Ribulose 5-phosphate. Reaction R01529 (IAI58_01765), as in step 4 of module M00007.
14. D-Ribulose 5-phosphate <=> D-Ribulose 1,5-bisphosphate. Reaction R01523.

Pentose phosphate pathway (Pentose phosphate cycle) (module M00004, partly present):
1. beta-D-Glucose 6-phosphate <=> D-Glucono-1,5-lactone 6-phosphate. beta-D-Glucose 6-phosphate + NADP+ <=> D-Glucono-1,5-lactone 6-phosphate + NADPH + H+ (R02736, EC 1.1.1.363, 1.1.1.49). Catalysed by glucose-6-phosphate 1-dehydrogenase: zwf (IAI58_04600). Alternatively: beta-D-Glucose 6-phosphate + NAD+ <=> D-Glucono-1,5-lactone 6-phosphate + NADH + H+ (R10907, EC 1.1.1.363). Catalysed by glucose-6-phosphate 1-dehydrogenase: zwf.
2. D-Glucono-1,5-lactone 6-phosphate <=> 6-Phospho-D-gluconate. D-Glucono-1,5-lactone 6-phosphate + H2O <=> 6-Phospho-D-gluconate (R02035, EC 3.1.1.31). Catalysed by 6-phosphogluconolactonase: IAI58_02565.
3. 6-Phospho-D-gluconate <=> D-Ribulose 5-phosphate. Reaction R01528 or R10221.
4. D-Ribulose 5-phosphate <=> D-Xylulose 5-phosphate. Reaction R01529 (IAI58_01765), as in step 4 of module M00007.
5. From the product of step 3: D-Ribulose 5-phosphate <=> D-Ribose 5-phosphate. Reaction R01056 (rpiB), as in step 5 of module M00007.
6. D-Ribose 5-phosphate + D-Xylulose 5-phosphate <=> Sedoheptulose 7-phosphate + D-Glyceraldehyde 3-phosphate. Reaction R01641 (tkt), as in step 3 of module M00007.
7. Sedoheptulose 7-phosphate + D-Glyceraldehyde 3-phosphate <=> D-Erythrose 4-phosphate + D-Fructose 6-phosphate. Reaction R08575 (fsa), as in step 2 of module M00007.
8. D-Erythrose 4-phosphate + D-Xylulose 5-phosphate <=> D-Fructose 6-phosphate + D-Glyceraldehyde 3-phosphate. Reaction R01067 (tkt), as in step 1 of module M00007.
9. D-Fructose 6-phosphate <=> alpha-D-Glucose 6-phosphate. alpha-D-Glucose 6-phosphate <=> D-Fructose 6-phosphate (R13199, EC 5.3.1.9). Catalysed by glucose-6-phosphate isomerase: pgi (IAI58_06315).
10. alpha-D-Glucose 6-phosphate <=> beta-D-Glucose 6-phosphate (R02739, EC 5.3.1.9). Catalysed by glucose-6-phosphate isomerase: pgi.

Reductive citrate cycle (Arnon-Buchanan cycle) (module M00173, partly present):
1. Acetyl-CoA <=> Pyruvate. Reaction R01196 or R10866.
2. Pyruvate <=> Phosphoenolpyruvate. ATP + Pyruvate + H2O <=> AMP + Phosphoenolpyruvate + Orthophosphate (R00199, EC 2.7.9.2). Catalysed by pyruvate, water dikinase: ppsA (IAI58_21005). Alternatively: Reaction R00206 (IAI58_06730), as in step 2 of module M00169.
3. Phosphoenolpyruvate <=> Oxaloacetate. Orthophosphate + Oxaloacetate <=> H2O + Phosphoenolpyruvate + CO2 (R00345, EC 4.1.1.31). Catalysed by phosphoenolpyruvate carboxylase: IAI58_00885.
4. Oxaloacetate <=> (S)-Malate. Reaction R00342 (mdh), as in step 8 of module M00982.
5. (S)-Malate <=> Fumarate. Reaction R01082 (IAI58_08845, IAI58_17710, IAI58_17715, IAI58_08825), as in step 7 of module M00982.
6. Fumarate <=> Succinate. Reaction R02164 (IAI58_05625, IAI58_05630, sdhC, sdhD), as in step 6 of module M00982.
7. Succinate <=> Succinyl-CoA. ATP + Succinate + CoA <=> ADP + Orthophosphate + Succinyl-CoA (R00405, EC 6.2.1.5). Catalysed by succinyl-CoA synthetase alpha subunit: sucD (IAI58_05660); succinyl-CoA synthetase beta subunit: sucC (IAI58_05655).
8. Succinyl-CoA <=> 2-Oxoglutarate. Reaction R01197.
9. 2-Oxoglutarate <=> Isocitrate. Isocitrate + NADP+ <=> 2-Oxoglutarate + CO2 + NADPH + H+ (R00267, EC 1.1.1.42). Catalysed by isocitrate dehydrogenase: IAI58_10605.
10. Isocitrate <=> cis-Aconitate. Isocitrate <=> cis-Aconitate + H2O (R01900, EC 4.2.1.3). Catalysed by aconitate hydratase: acnA.
11. cis-Aconitate <=> Citrate. Citrate <=> cis-Aconitate + H2O (R01325, EC 4.2.1.3). Catalysed by aconitate hydratase: acnA.
12. Citrate <=> (3S)-Citryl-CoA. Reaction R01322.
13. (3S)-Citryl-CoA <=> Oxaloacetate + Acetyl-CoA. Reaction R00354.

Dicarboxylate-hydroxybutyrate cycle (module M00374, partly present):
1. Acetyl-CoA <=> Pyruvate. Reaction R01196.
2. Pyruvate <=> Phosphoenolpyruvate. Reaction R00199 (ppsA), as in step 2 of module M00173.
3. Phosphoenolpyruvate <=> Oxaloacetate. Reaction R00345 (IAI58_00885), as in step 3 of module M00173.
4. Oxaloacetate <=> (S)-Malate. Reaction R00342 (mdh), as in step 8 of module M00982.
5. (S)-Malate <=> Fumarate. Reaction R01082 (IAI58_08845, IAI58_17710, IAI58_17715, IAI58_08825), as in step 7 of module M00982.
6. Fumarate <=> Succinate. Reaction R02164 (IAI58_05625, IAI58_05630, sdhC, sdhD), as in step 6 of module M00982.
7. Succinate <=> Succinyl-CoA. Reaction R00405 (sucD, sucC), as in step 7 of module M00173.
8. Succinyl-CoA <=> Succinate semialdehyde. Reaction R09280.
9. Succinate semialdehyde <=> 4-Hydroxybutanoic acid. Reaction R09281.
10. 4-Hydroxybutanoic acid <=> 4-Hydroxybutyryl-CoA. Reaction R09279.
11. 4-Hydroxybutyryl-CoA <=> Crotonoyl-CoA. Reaction R10782.
12. Crotonoyl-CoA <=> (S)-3-Hydroxybutanoyl-CoA. (S)-3-Hydroxybutanoyl-CoA <=> Crotonoyl-CoA + H2O (R03026, EC 4.2.1.17). Catalysed by enoyl-CoA hydratase: IAI58_16880.
13. (S)-3-Hydroxybutanoyl-CoA <=> Acetoacetyl-CoA. (S)-3-Hydroxybutanoyl-CoA + NAD+ <=> Acetoacetyl-CoA + NADH + H+ (R01975, EC 1.1.1.35). Catalysed by 3-hydroxyacyl-CoA dehydrogenase: IAI58_14715.
14. Acetoacetyl-CoA <=> Acetyl-CoA. 2 Acetyl-CoA <=> CoA + Acetoacetyl-CoA (R00238, EC 2.3.1.9). Catalysed by acetyl-CoA C-acetyltransferase: IAI58_14330.

Phenylacetate degradation, phenylaxetate => acetyl-CoA/succinyl-CoA (module M00878, partly present):
1. Phenylacetic acid <=> Phenylacetyl-CoA. ATP + Phenylacetic acid + CoA <=> AMP + Diphosphate + Phenylacetyl-CoA (R02539, EC 6.2.1.30). Catalysed by phenylacetate-CoA ligase: paaF (IAI58_14725).
2. Phenylacetyl-CoA <=> 2-(1,2-Epoxy-1,2-dihydrophenyl)acetyl-CoA. Phenylacetyl-CoA + Oxygen + NADPH + H+ <=> 2-(1,2-Epoxy-1,2-dihydrophenyl)acetyl-CoA + H2O + NADP+ (R09838, EC 1.14.13.149). Catalysed by ring-1,2-phenylacetyl-CoA epoxidase subunit PaaA: paaA (IAI58_14755); ring-1,2-phenylacetyl-CoA epoxidase subunit PaaB: paaB (IAI58_14750); ring-1,2-phenylacetyl-CoA epoxidase subunit PaaC: paaC (IAI58_14745); ring-1,2-phenylacetyl-CoA epoxidase subunit PaaD: paaJ (IAI58_14740); ring-1,2-phenylacetyl-CoA epoxidase subunit PaaE: paaK (IAI58_14735).
3. 2-(1,2-Epoxy-1,2-dihydrophenyl)acetyl-CoA <=> 2-Oxepin-2(3H)-ylideneacetyl-CoA (R09837, EC 5.3.3.18). Catalysed by 2-(1,2-epoxy-1,2-dihydrophenyl)acetyl-CoA isomerase: IAI58_14720.
4. 2-Oxepin-2(3H)-ylideneacetyl-CoA <=> 3-Oxo-5,6-dehydrosuberyl-CoA semialdehyde. 2-Oxepin-2(3H)-ylideneacetyl-CoA + H2O <=> 3-Oxo-5,6-dehydrosuberyl-CoA semialdehyde (R09836, EC 3.3.2.12). Catalysed by oxepin-CoA hydrolase / 3-oxo-5,6-dehydrosuberyl-CoA semialdehyde dehydrogenase: paaZ (IAI58_14710).
5. 3-Oxo-5,6-dehydrosuberyl-CoA semialdehyde <=> 3-Oxo-5,6-dehydrosuberyl-CoA. 3-Oxo-5,6-dehydrosuberyl-CoA semialdehyde + NADP+ + H2O <=> 3-Oxo-5,6-dehydrosuberyl-CoA + NADPH + H+ (R09820, EC 1.2.1.91). Catalysed by oxepin-CoA hydrolase / 3-oxo-5,6-dehydrosuberyl-CoA semialdehyde dehydrogenase: paaZ.
6. 3-Oxo-5,6-dehydrosuberyl-CoA <=> 5-Carboxy-2-pentenoyl-CoA. 3-Oxo-5,6-dehydrosuberyl-CoA + CoA <=> 5-Carboxy-2-pentenoyl-CoA + Acetyl-CoA (R09839, EC 2.3.1.223). Catalysed by 2-(1,2-epoxy-1,2-dihydrophenyl)acetyl-CoA isomerase: IAI58_14720.
7. 5-Carboxy-2-pentenoyl-CoA <=> (3S)-3-Hydroxyadipyl-CoA. 5-Carboxy-2-pentenoyl-CoA + H2O <=> (3S)-3-Hydroxyadipyl-CoA (R06942, EC 4.2.1.17). Catalysed by enoyl-CoA hydratase: IAI58_16880.
8. (3S)-3-Hydroxyadipyl-CoA <=> 3-Oxoadipyl-CoA. (3S)-3-Hydroxyadipyl-CoA + NAD+ <=> 3-Oxoadipyl-CoA + NADH + H+ (R06941, EC 1.1.1.157). Catalysed by 3-hydroxybutyryl-CoA dehydrogenase: IAI58_06590.
9. 3-Oxoadipyl-CoA <=> Succinyl-CoA. Succinyl-CoA + Acetyl-CoA <=> CoA + 3-Oxoadipyl-CoA (R00829, EC 2.3.1.174). Catalysed by 3-oxoadipyl-CoA thiolase: pcaF (IAI58_21015).

Formaldehyde assimilation, serine pathway (module M00346, partly present):
1. Glycine <=> L-Serine. 5,10-Methylenetetrahydrofolate + Glycine + H2O <=> Tetrahydrofolate + L-Serine (R00945, EC 2.1.2.1). Catalysed by glycine hydroxymethyltransferase: IAI58_10095.
2. L-Serine <=> Hydroxypyruvate. L-Serine + Glyoxylate <=> Hydroxypyruvate + Glycine (R00588, EC 2.6.1.45). Catalysed by alanine-glyoxylate transaminase / serine-glyoxylate transaminase / serine-pyruvate transaminase: IAI58_09555.
3. Hydroxypyruvate <=> D-Glycerate. D-Glycerate + NAD+ <=> Hydroxypyruvate + NADH + H+ (R01388, EC 1.1.1.81). Catalysed by glyoxylate/hydroxypyruvate reductase: IAI58_06460.
4. D-Glycerate <=> 2-Phospho-D-glycerate. D-Glycerate + ATP <=> 2-Phospho-D-glycerate + ADP (R08572, EC 2.7.1.165). Catalysed by glycerate 2-kinase: IAI58_09195.
5. 2-Phospho-D-glycerate <=> Phosphoenolpyruvate. 2-Phospho-D-glycerate <=> Phosphoenolpyruvate + H2O (R00658, EC 4.2.1.11). Catalysed by enolase 1/2/3: eno (IAI58_09975).
6. Phosphoenolpyruvate <=> Oxaloacetate. Reaction R00345 (IAI58_00885), as in step 3 of module M00173.
7. Oxaloacetate <=> (S)-Malate. Reaction R00342 (mdh), as in step 8 of module M00982.
8. (S)-Malate <=> L-Malyl-CoA. Reaction R01256.
9. L-Malyl-CoA <=> Glyoxylate. Reaction R00473.
10. Glyoxylate <=> Glycine. Reaction R00588 (IAI58_09555), as in step 2 of module M00346.

Semi-phosphorylative Entner-Doudoroff pathway, gluconate => glycerate-3P (module M00308, partly present):
1. D-Gluconic acid <=> 2-Dehydro-3-deoxy-D-gluconate. Reaction R01538.
2. 2-Dehydro-3-deoxy-D-gluconate <=> 2-Dehydro-3-deoxy-6-phospho-D-gluconate. ATP + 2-Dehydro-3-deoxy-D-gluconate <=> ADP + 2-Dehydro-3-deoxy-6-phospho-D-gluconate (R01541, EC 2.7.1.45). Catalysed by 2-dehydro-3-deoxygluconokinase: IAI58_11860.
3. 2-Dehydro-3-deoxy-6-phospho-D-gluconate <=> D-Glyceraldehyde 3-phosphate + Pyruvate (R05605, EC 4.1.2.14). Catalysed by 2-dehydro-3-deoxyphosphogluconate aldolase / (4S)-4-hydroxy-2-oxoglutarate aldolase: eda (IAI58_11855).
4. D-Glyceraldehyde 3-phosphate <=> 3-Phospho-D-glyceroyl phosphate. Reaction R01061 (gap), as in step 3 of module M00165.
5. 3-Phospho-D-glyceroyl phosphate <=> 3-Phospho-D-glycerate. Reaction R01512 (IAI58_11825), as in step 2 of module M00165.

Nicotinate degradation, nicotinate => fumarate (module M00622, partly present):
1. Nicotinate <=> 6-Hydroxynicotinate. Nicotinate + H2O + 2 Ferricytochrome <=> 6-Hydroxynicotinate + 2 Ferrocytochrome + 2 H+ (R09473, EC 1.17.2.1). Catalysed by nicotinate dehydrogenase subunit A: IAI58_12910, IAI58_18380; nicotinate dehydrogenase subunit B: IAI58_12905.
2. 6-Hydroxynicotinate <=> 2,5-Dihydroxypyridine. Reaction R08764.
3. 2,5-Dihydroxypyridine <=> N-Formylmaleamic acid. Reaction R09125.
4. N-Formylmaleamic acid <=> Maleamate. Reaction R09126.
5. Maleamate <=> Maleic acid. Maleic acid + Ammonia <=> Maleamate + H2O (R03540, EC 3.5.1.107). Catalysed by maleamate amidohydrolase: IAI58_12645, IAI58_20215.
6. Maleic acid <=> Fumarate (R01087, EC 5.2.1.1). Catalysed by maleate isomerase: IAI58_12650.

Phthalate degradation, phthalate => protocatechuate (module M00623, partly present):
1. Phthalate <=> cis-4,5-Dihydroxycyclohexa-1(6),2-diene-1,2-dicarboxylate. Phthalate + Oxygen + NADH + H+ <=> cis-4,5-Dihydroxycyclohexa-1(6),2-diene-1,2-dicarboxylate + NAD+ (R03630, EC 1.14.12.7). Catalysed by phthalate 4,5-dioxygenase: IAI58_16250.
2. cis-4,5-Dihydroxycyclohexa-1(6),2-diene-1,2-dicarboxylate <=> 4,5-Dihydroxyphthalate. cis-4,5-Dihydroxycyclohexa-1(6),2-diene-1,2-dicarboxylate + NAD+ <=> 4,5-Dihydroxyphthalate + NADH + H+ (R05275, EC 1.3.1.64). Catalysed by phthalate 4,5-cis-dihydrodiol dehydrogenase: IAI58_16240.
3. 4,5-Dihydroxyphthalate <=> 3,4-Dihydroxybenzoate. 4,5-Dihydroxyphthalate <=> 3,4-Dihydroxybenzoate + CO2 (R01635, EC 4.1.1.55). Catalysed by 4,5-dihydroxyphthalate decarboxylase: IAI58_16225, IAI58_18390.

Dissimilatory nitrate reduction, nitrate => ammonia (module M00530, partly present):
1. Nitrate <=> Nitrite. Nitrite + Acceptor + H2O <=> Nitrate + Reduced acceptor (R00798, EC 1.7.99.-). Catalysed by nitrate reductase / nitrite oxidoreductase, alpha subunit: IAI58_20520; nitrate reductase / nitrite oxidoreductase, beta subunit: narH (IAI58_20515); nitrate reductase gamma subunit: narI (IAI58_20505). Alternatively: Nitrate + Hydroquinone <=> Nitrite + Quinone + H2O (R09497, EC 1.7.5.1). Catalysed by nitrate reductase / nitrite oxidoreductase, alpha subunit: IAI58_20520; nitrate reductase / nitrite oxidoreductase, beta subunit: narH; nitrate reductase gamma subunit: narI.
2. Nitrite <=> Ammonia. Reaction R00787 or R05712.

Further reactions:
* Acetyl-CoA <=> Malonyl-CoA. ATP + Acetyl-CoA + HCO3- <=> ADP + Orthophosphate + Malonyl-CoA (R00742, EC 6.4.1.2). Catalysed by acetyl-CoA carboxylase, biotin carboxylase subunit: accC (IAI58_15245); acetyl-CoA carboxylase carboxyl transferase subunit alpha: IAI58_07360; acetyl-CoA carboxylase carboxyl transferase subunit beta: IAI58_04455; acetyl-CoA carboxylase biotin carboxyl carrier protein: accB (IAI58_15250).
* 3-Hydroxypropionyl-CoA <=> Propenoyl-CoA. 3-Hydroxypropionyl-CoA <=> Propenoyl-CoA + H2O (R03045, EC 4.2.1.17). Catalysed by enoyl-CoA hydratase: IAI58_16880.
* 3-Methylfumaryl-CoA <=> (3S)-Citramalyl-CoA. 3-Methylfumaryl-CoA + H2O <=> (3S)-Citramalyl-CoA (R09282, EC 4.2.1.153). Catalysed by 3-methylfumaryl-CoA hydratase: IAI58_03500, IAI58_04060.
* Catechol <=> 2-Hydroxymuconate semialdehyde. Catechol + Oxygen <=> 2-Hydroxymuconate semialdehyde (R00816, EC 1.13.11.2). Catalysed by catechol 2,3-dioxygenase: IAI58_02755.
* 2-Hydroxymuconate <=> gamma-Oxalocrotonate (R03966, EC 5.3.2.6). Catalysed by 4-oxalocrotonate tautomerase: IAI58_07115.
* 2-Hydroxy-2,4-pentadienoate <=> 4-Hydroxy-2-oxopentanoate. 2-Hydroxy-2,4-pentadienoate + H2O <=> 4-Hydroxy-2-oxopentanoate (R02601, EC 4.2.1.80). Catalysed by 2-keto-4-pentenoate hydratase: IAI58_14705, IAI58_21940.
* 4-Methylcatechol <=> 2-Hydroxy-5-methyl-cis,cis-muconic semialdehyde. 4-Methylcatechol + Oxygen <=> 2-Hydroxy-5-methyl-cis,cis-muconic semialdehyde (R05295, EC 1.13.11.2). Catalysed by catechol 2,3-dioxygenase: IAI58_02755.
* 2-Hydroxy-5-methyl-cis,cis-muconate <=> 2-Oxo-5-methyl-cis-muconate (R05389, EC 5.3.2.6). Catalysed by 4-oxalocrotonate tautomerase: IAI58_07115.
* Acetoacetyl-CoA <=> (R)-3-Hydroxybutanoyl-CoA. (R)-3-Hydroxybutanoyl-CoA + NADP+ <=> Acetoacetyl-CoA + NADPH + H+ (R01977, EC 1.1.1.36). Catalysed by acetoacetyl-CoA reductase: phbB (IAI58_06670), IAI58_16085.
* Oxaloacetate + Acetyl-CoA <=> Citrate. Citrate + CoA <=> Acetyl-CoA + H2O + Oxaloacetate (R00351, EC 2.3.3.1, 2.3.3.5). Catalysed by citrate synthase: gltA (IAI58_09750); 2-methylcitrate synthase: prpC.
* Isocitrate <=> Oxalosuccinate. Isocitrate + NADP+ <=> Oxalosuccinate + NADPH + H+ (R01899, EC 1.1.1.42). Catalysed by isocitrate dehydrogenase: IAI58_10605.
* Oxalosuccinate <=> 2-Oxoglutarate. Oxalosuccinate <=> 2-Oxoglutarate + CO2 (R00268, EC 1.1.1.42). Catalysed by isocitrate dehydrogenase: IAI58_10605.
* 2-Oxoglutarate <=> L-Glutamate. L-Glutamate + NADP+ + H2O <=> 2-Oxoglutarate + Ammonia + NADPH + H+ (R00248, EC 1.4.1.13). Catalysed by glutamate synthase (NADPH) large chain: gltB (IAI58_16385); glutamate synthase (NADPH) small chain: IAI58_16390.
* 5-Oxopentanoate <=> Glutarate. 5-Oxopentanoate + NAD+ + H2O <=> Glutarate + NADH + H+ (R02401, EC 1.2.1.20). Catalysed by succinate-semialdehyde dehydrogenase / glutarate-semialdehyde dehydrogenase: IAI58_11830, IAI58_13780.
* Glutarate <=> Glutaryl-CoA. Glutarate + Succinyl-CoA <=> Glutaryl-CoA + Succinate (R13035, EC 2.8.3.-). Catalysed by glutaryl-CoA transferase: IAI58_17730.
* Glutaryl-CoA <=> Crotonoyl-CoA. Glutaryl-CoA + Electron-transferring flavoprotein <=> Crotonoyl-CoA + Reduced electron-transferring flavoprotein + CO2 (R02488, EC 1.3.8.6). Catalysed by glutaryl-CoA dehydrogenase: IAI58_01275.
* (R)-2-Hydroxyglutarate <=> 2-Oxoglutarate (R13036, EC 1.1.-.-). Catalysed by (R)-2-hydroxyglutarate dehydrogenase: IAI58_12370.
* trans-3-Hydroxycinnamate <=> trans-2,3-Dihydroxycinnamate. trans-3-Hydroxycinnamate + Oxygen + NADH + H+ <=> trans-2,3-Dihydroxycinnamate + H2O + NAD+ (R06787, EC 1.14.13.127). Catalysed by 3-(3-hydroxy-phenyl)propionate hydroxylase: IAI58_20100.
* 4-Methylbenzyl alcohol <=> p-Tolualdehyde. 4-Methylbenzyl alcohol + NAD+ <=> p-Tolualdehyde + NADH + H+ (R05282, EC 1.1.1.90). Catalysed by aryl-alcohol dehydrogenase: IAI58_17100.
* 2-Methylbenzyl alcohol <=> 2-Methylbenzaldehyde. 2-Methylbenzyl alcohol + NAD+ <=> 2-Methylbenzaldehyde + NADH + H+ (R05348, EC 1.1.1.90). Catalysed by aryl-alcohol dehydrogenase: IAI58_17100.
* 3-Methylbenzyl alcohol <=> 3-Methylbenzaldehyde. 3-Methylbenzyl alcohol + NAD+ <=> 3-Methylbenzaldehyde + NADH + H+ (R05347, EC 1.1.1.90). Catalysed by aryl-alcohol dehydrogenase: IAI58_17100.
* Acetate <=> Acetyl-CoA. ATP + Acetate + CoA <=> AMP + Diphosphate + Acetyl-CoA (R00235, EC 6.2.1.1). Catalysed by acetyl-CoA synthetase: acs (IAI58_02420).
* Formate + Tetrahydrofolate <=> 10-Formyltetrahydrofolate. Tetrahydrofolate + Formate + ATP <=> ADP + Orthophosphate + 10-Formyltetrahydrofolate (R00943, EC 6.3.4.3). Catalysed by formate--tetrahydrofolate ligase: IAI58_16490.
* 10-Formyltetrahydrofolate <=> 5,10-Methenyltetrahydrofolate. 5,10-Methenyltetrahydrofolate + H2O <=> 10-Formyltetrahydrofolate + H+ (R01655, EC 3.5.4.9). Catalysed by methylenetetrahydrofolate dehydrogenase (NADP+) / methenyltetrahydrofolate cyclohydrolase: folD (IAI58_02300).
* 5,10-Methenyltetrahydrofolate <=> 5,10-Methylenetetrahydrofolate. 5,10-Methylenetetrahydrofolate + NADP+ <=> 5,10-Methenyltetrahydrofolate + NADPH (R01220, EC 1.5.1.5). Catalysed by methylenetetrahydrofolate dehydrogenase (NADP+) / methenyltetrahydrofolate cyclohydrolase: folD.
* 5,10-Methylenetetrahydrofolate <=> 5-Methyltetrahydrofolate. 5-Methyltetrahydrofolate + NAD+ <=> 5,10-Methylenetetrahydrofolate + NADH + H+ (R07168, EC 1.5.1.54). Catalysed by methylenetetrahydrofolate reductase (NADH): metF (IAI58_08085).
* (2R)-3-Sulfolactate <=> 3-Sulfopyruvate. (2R)-3-Sulfolactate + NAD+ <=> 3-Sulfopyruvate + NADH + H+ (R07136, EC 1.1.1.37). Catalysed by malate dehydrogenase: mdh.
* L-Aspartate <=> 4-Phospho-L-aspartate. ATP + L-Aspartate <=> ADP + 4-Phospho-L-aspartate (R00480, EC 2.7.2.4). Catalysed by aspartate kinase: IAI58_09630.
* 4-Phospho-L-aspartate <=> L-Aspartate 4-semialdehyde. L-Aspartate 4-semialdehyde + Orthophosphate + NADP+ <=> 4-Phospho-L-aspartate + NADPH + H+ (R02291, EC 1.2.1.11). Catalysed by aspartate-semialdehyde dehydrogenase: IAI58_05605, IAI58_07110.
* 3-Oxopropanoate <=> Acetyl-CoA. 3-Oxopropanoate + CoA + NAD+ <=> Acetyl-CoA + CO2 + NADH + H+ (R00705, EC 1.2.1.18, 1.2.1.27). Catalysed by malonate-semialdehyde dehydrogenase (acetylating) / methylmalonate-semialdehyde dehydrogenase: IAI58_02575.
* 3-Oxopropanoate <=> Acetyl-CoA. 3-Oxopropanoate + CoA + NADP+ <=> Acetyl-CoA + CO2 + NADPH + H+ (R00706, EC 1.2.1.18). Catalysed by malonate-semialdehyde dehydrogenase (acetylating) / methylmalonate-semialdehyde dehydrogenase: IAI58_02575.
* D-Fructose 6-phosphate <=> D-Fructose 1,6-bisphosphate. ATP + D-Fructose 6-phosphate <=> ADP + D-Fructose 1,6-bisphosphate (R00756, EC 2.7.1.11). Catalysed by 6-phosphofructokinase 2: IAI58_02055, IAI58_20485.
* Oxaloacetate <=> Phosphoenolpyruvate. ATP + Oxaloacetate <=> ADP + Phosphoenolpyruvate + CO2 (R00341, EC 4.1.1.49). Catalysed by phosphoenolpyruvate carboxykinase (ATP): IAI58_01585.
* 2-Oxo-2,3-dihydrofuran-5-acetate <=> 3-Oxoadipate. 2-Oxo-2,3-dihydrofuran-5-acetate + H2O <=> 3-Oxoadipate (R02991, EC 3.1.1.24). Catalysed by 3-oxoadipate enol-lactonase: IAI58_14890, IAI58_17705; 3-oxoadipate enol-lactonase / 4-carboxymuconolactone decarboxylase: pcaD (IAI58_20355).
* Benzyl alcohol <=> Benzaldehyde. Benzyl alcohol + NAD+ <=> Benzaldehyde + NADH + H+ (R01763, EC 1.1.1.90). Catalysed by aryl-alcohol dehydrogenase: IAI58_17100.
* Methanol <=> Formaldehyde. Methanol + 2 Ferricytochrome cL <=> Formaldehyde + 2 Ferrocytochrome cL + 2 H+ (R01146, EC 1.1.2.10). Catalysed by lanthanide-dependent methanol dehydrogenase: IAI58_19060, IAI58_19585.
* Thiosulfate <=> Sulfate. Thiosulfate + 5 H2O + 8 Ferricytochrome c <=> 2 Sulfate + 8 Ferrocytochrome c + 10 H+ (R10151). Catalysed by L-cysteine S-thiosulfotransferase: soxA (IAI58_18680); L-cysteine S-thiosulfotransferase: soxX (IAI58_18695).
* Hydrogen sulfide <=> Sulfur. Hydrogen sulfide + 2 Ferricytochrome c <=> Sulfur + 2 Ferrocytochrome c + 2 H+ (R09499, EC 1.8.2.3). Catalysed by sulfide dehydrogenase [flavocytochrome c] flavoprotein chain: IAI58_18670; cytochrome subunit of sulfide dehydrogenase: IAI58_18675.
* Acetaldehyde <=> Acetate. Acetaldehyde + NAD+ + H2O <=> Acetate + NADH + H+ (R00710, EC 1.2.1.3). Catalysed by aldehyde dehydrogenase (NAD+): IAI58_10050.
* Glycolate <=> Glyoxylate. Glycolate + NADP+ <=> Glyoxylate + NADPH + H+ (R00465, EC 1.1.1.79). Catalysed by glyoxylate/hydroxypyruvate reductase: IAI58_06460.
* Glycolate <=> Glyoxylate. Glycolate + Oxygen <=> Glyoxylate + Hydrogen peroxide (R00475, EC 1.1.3.15). Catalysed by glycolate dehydrogenase FAD-linked subunit: IAI58_16575; glycolate dehydrogenase FAD-binding subunit: IAI58_16570; glycolate dehydrogenase iron-sulfur subunit: glcF (IAI58_16565).
* Glycolate <=> Glyoxylate. Glycolate + Acceptor <=> Glyoxylate + Reduced acceptor (R00476, EC 1.1.99.14). Catalysed by glycolate dehydrogenase FAD-linked subunit: IAI58_16575; glycolate dehydrogenase FAD-binding subunit: IAI58_16570; glycolate dehydrogenase iron-sulfur subunit: glcF.
* Succinate <=> Succinyl-CoA. Succinyl-CoA + Acetate <=> Acetyl-CoA + Succinate (R10343, EC 2.8.3.18). Catalysed by succinyl-CoA:acetate CoA-transferase: IAI58_20550.
* Fumarate + Acetoacetate <=> 4-Fumarylacetoacetate. Acetoacetate + Fumarate <=> 4-Fumarylacetoacetate + H2O (R01364, EC 3.7.1.2). Catalysed by fumarylacetoacetase: fahA (IAI58_20090).
* (S)-Malate <=> Glyoxylate. (S)-Malate + CoA <=> Acetyl-CoA + H2O + Glyoxylate (R00472, EC 2.3.3.9). Catalysed by malate synthase: IAI58_15155.
* Pyruvate <=> Phosphoenolpyruvate. ATP + Pyruvate <=> ADP + Phosphoenolpyruvate (R00200, EC 2.7.1.40). Catalysed by pyruvate kinase: pyk (IAI58_09190).
* Phosphoenolpyruvate <=> 3-Phosphonopyruvate (R00661, EC 5.4.2.9). Catalysed by phosphoenolpyruvate phosphomutase: aepX (IAI58_18640).
* 3-Phosphonopyruvate <=> Phosphonoacetaldehyde. 3-Phosphonopyruvate <=> Phosphonoacetaldehyde + CO2 (R04053, EC 4.1.1.82). Catalysed by phosphonopyruvate decarboxylase: aepY (IAI58_18635).
